# Mycolic acid biosynthesis - Streptococcus pneumoniae TIGR4 (virulent serotype 4)
KEGG pathway spn00074
Organism: Streptococcus pneumoniae TIGR4 (virulent serotype 4) (Prokaryotes > Bacteria > Bacilli > Streptococcus)
Derived from the reference map by orthology, which does not show that the pathway is active here.
Class: Metabolism > Lipid metabolism

Mycolic acids are alpha-alkyl, beta-hydroxy long-chain fatty acids, which are essential components of the cell walls of mycobacteria and related bacteria such as Nocardia and Rhodococcus. The structures of mycolic acids are composed of a meromycolic chain and an alpha-branch. Functional groups and carbon chain lengths vary depending on the genus, species and strain levels of bacteria. Corynebacteria also synthesize mycolic acids, called corynomycolic acids, which are shorter and less modified than mycobacterial mycolic acids. In mycobacteria, the biosynthetic pathway starts with de novo synthesis and elongation of fatty acids by FAS I and FAS II, respectively. FAS II products undergo further elongation, desaturation and modification to produce meromycolic acids, while carboxylation of very-long-chain acyl-CoA further elongated by FAS I yields carboxyacyl-CoA (alpha-branch). Mycolic beta-ketoester formed by condensation of the activated meromycolic chain and the carboxylated acyl chain, upon reduction, leads to the mature mycolate, TMM (trehalose monomycolate). Mycolyltransferase (Ag85) then catalyzes the transfer of a mycolate from TMM to the cell wall arabinogalactan and to other TMMs to form mAGP and TDM (trehalose dimycolate), respectively.

## Reactions
- Malonyl-CoA + Acyl-carrier protein => Malonyl-[acyl-carrier protein]. Malonyl-CoA + Acyl-carrier protein <=> CoA + Malonyl-[acyl-carrier protein] (R01626, EC 2.3.1.39). Catalysed by [acyl-carrier-protein] S-malonyltransferase: fabD (SP_0420).
- Apo-[acyl-carrier protein] => Acyl-carrier protein. CoA + Apo-[acyl-carrier protein] <=> Adenosine 3',5'-bisphosphate + Acyl-carrier protein (R01625, EC 2.7.8.7). Catalysed by holo-[acyl-carrier protein] synthase: acpS (SP_1699).

## Other genes on the map
- SP_0038: putative acyl carrier protein [K02078]
- acpP (SP_0418): acyl carrier protein [K02078]
